EMBL GEMs Peptoniphilus coxii DNF00729: Glycolysis / Gluconeogenesis
Organism: Peptoniphilus coxii DNF00729
14 reactions and 15 genes.
The model file names no subsystems; reactions are grouped by the subsystem or pathway that their identifiers have in BiGG, VMH, KEGG or MetaCyc, so a group may be only a fragment of its pathway.

- D-Glycerate 2-phosphate ⇌ H2O + Phosphoenolpyruvate in the cytosol. Enolase (EC 4.2.1.11), encoded by WP_068367159.1.
- ADP + H+ + Phosphoenolpyruvate → ATP + Pyruvate in the cytosol. Pyruvate kinase (EC 2.7.1.40), encoded by WP_068366302.1.
- L-Lactate + NAD+ ⇌ H+ + NADH + Pyruvate in the cytosol. L-lactate dehydrogenase (EC 1.1.1.27), encoded by WP_068367471.1 or WP_083508596.1.
- ATP + H2O + Pyruvate → AMP + 2 H+ + Phosphoenolpyruvate + Phosphate in the cytosol. Phosphoenolpyruvate synthase (EC 2.7.9.2), encoded by WP_068367928.1 or WP_068367961.1.
- D-Glucose 6-phosphate ⇌ D-Fructose 6-phosphate in the cytosol. Glucose-6-phosphate isomerase (EC 5.3.1.9), no gene assigned.
- D-Fructose 6-phosphate ⇌ Dihydroxyacetone + Glyceraldehyde 3-phosphate in the cytosol. Fructose 6-phosphate aldolase (EC 4.1.2), no gene assigned.
- D-Fructose 1,6-bisphosphate ⇌ Dihydroxyacetone phosphate + Glyceraldehyde 3-phosphate in the cytosol. Fructose-bisphosphate aldolase (EC 4.1.2.13), encoded by WP_068369200.1.
- Dihydroxyacetone phosphate ⇌ Glyceraldehyde 3-phosphate in the cytosol. Triose-phosphate isomerase (EC 5.3.1.1), encoded by WP_068367154.1 or WP_068367156.1.
- Glyceraldehyde 3-phosphate + NAD+ + Phosphate ⇌ 3-Phospho-D-glyceroyl phosphate + H+ + NADH in the cytosol. Glyceraldehyde-3-phosphate dehydrogenase (EC 1.2.1.59), encoded by WP_068367152.1.
- 3-Phospho-D-glyceroyl phosphate + H+ + NADPH → Glyceraldehyde 3-phosphate + NADP+ + Phosphate in the cytosol. Glyceraldehyde-3-phosphate dehydrogenase (NAD(P)+) (phosphorylating) (EC 1.2.1.59), encoded by WP_068367152.1.
- 3-Phospho-D-glycerate + ATP ⇌ 3-Phospho-D-glyceroyl phosphate + ADP in the cytosol. Phosphoglycerate kinase (EC 2.7.2.3), encoded by WP_068367154.1.
- ATP + D-Fructose 6-phosphate → ADP + D-Fructose 1,6-bisphosphate + H+ in the cytosol. Phosphofructokinase (EC 2.7.1.11), encoded by WP_068366306.1.
- D-Fructose 1,6-bisphosphate + H2O → D-Fructose 6-phosphate + Phosphate in the cytosol. Fructose-bisphosphatase (EC 3.1.3.11), encoded by WP_068366789.1 or WP_068369206.1.
- D-Glycerate 2-phosphate ⇌ 3-Phospho-D-glycerate in the cytosol. Phosphoglycerate mutase (EC 5.4.2.12), encoded by WP_068367158.1 or WP_068367396.1.

Genes: WP_068367159.1, WP_068369200.1, WP_068366789.1, WP_068369206.1, WP_068367152.1, WP_068367471.1, WP_083508596.1, WP_068366306.1, WP_068367154.1, WP_068367158.1, WP_068367396.1, WP_068367928.1, WP_068367961.1, WP_068366302.1, WP_068367156.1